Chang2011_MetabolicNetworkReconstruction_ChlamydomonasReinhardtii (WiFuchs/cvmax): Pentose phosphate pathway
Organism: Chlamydomonas reinhardtii
18 reactions and 16 genes.

1. ribokinase (deoxyribose) (DRBK), EC 2.7.1.15
   ATP + Deoxyribose -> 2-Deoxy-D-ribose 5-phosphate + ADP + H+  (cytosol)
   Genes: CRv4_Au5.s10.g143.t1

2. glucose-6-phosphate-1-dehydrogenase (g6p-A) (G6PADH), EC 1.1.1.49
   alpha-D-glucose 6 phosphate + NADP+ -> 6-phospho-D-glucono-1,5-lactone + H+ + NADPH  (cytosol)
   Genes: CRv4_Au5.s17.g7556.t1

3. glucose 6-phosphate dehydrogenase (g6p-A) (G6PADHh), EC 1.1.1.49
   alpha-D-glucose 6 phosphate + NADP+ -> 6-phospho-D-glucono-1,5-lactone + H+ + NADPH  (chloroplast)
   Genes: CRv4_Au5.s8.g15026.t1

4. 6-phosphogluconolactonase (PGLh), EC 3.1.1.31
   6-phospho-D-glucono-1,5-lactone + H2O -> 6-Phospho-D-gluconate + H+  (chloroplast)
   Genes: CRv4_Au5.s1.g1656.t1

5. 6-phosphogluconate dehydrogenase (PGDHh), EC 1.1.1.351, 1.1.1.44
   6-Phospho-D-gluconate + NADP+ -> CO2 + NADPH + D-Ribulose 5-phosphate  (chloroplast)
   Genes: CRv4_Au5.s12.g3600.t1

6. D-Ribulose-5-Phosphate 3-Epimerase (RPEh), EC 5.1.3.1
   D-Ribulose 5-phosphate <-> D-Xylulose 5-phosphate  (chloroplast)
   Genes: CRv4_Au5.s12.g3309.t1

7. transketolase 1 (TKT1h), EC 2.2.1.1
   alpha-D-Ribose 5-phosphate + D-Xylulose 5-phosphate <-> D-glyceraldehyde 3-phosphate + Sedoheptulose 7-phosphate  (chloroplast)
   Genes: CRv4_Au5.s2.g8409.t1

8. transaldolase (TAh), EC 2.2.1.2
   D-glyceraldehyde 3-phosphate + Sedoheptulose 7-phosphate <-> D-Erythrose 4-phosphate + beta-D-Fructose 6-phosphate  (chloroplast)
   Genes: CRv4_Au5.s1.g1622.t1

9. transketolase 2 (TKT2h), EC 2.2.1.1
   D-Erythrose 4-phosphate + D-Xylulose 5-phosphate <-> beta-D-Fructose 6-phosphate + D-glyceraldehyde 3-phosphate  (chloroplast)
   Genes: CRv4_Au5.s2.g8409.t1

10. ribose-5-phosphate isomerase (RPIh), EC 5.3.1.6
   alpha-D-Ribose 5-phosphate <-> D-Ribulose 5-phosphate  (chloroplast)
   Genes: CRv4_Au5.s3.g10896.t1

11. glucose-6-phosphate-1-dehydrogenase (g6p-B) (G6PBDH), EC 1.1.1.363, 1.1.1.49
   beta-D-glucose 6-phosphate + NADP+ -> 6-phospho-D-glucono-1,5-lactone + H+ + NADPH  (cytosol)
   Genes: CRv4_Au5.s17.g7556.t1

12. glucose 6-phosphate dehydrogenase (g6p-B) (G6PBDHh), EC 1.1.1.363, 1.1.1.49
   beta-D-glucose 6-phosphate + NADP+ -> 6-phospho-D-glucono-1,5-lactone + H+ + NADPH  (chloroplast)
   Genes: CRv4_Au5.s8.g15026.t1

13. Gluconokinase (GNKh), EC 2.7.1.12
   ATP + D-Gluconate -> 6-Phospho-D-gluconate + ADP + H+  (chloroplast)
   Genes: CRv4_JGI3.117996.t1

14. phosphogluconate dehydrogenase (PGDH)
   6-Phospho-D-gluconate + NADP+ -> CO2 + NADPH + D-Ribulose 5-phosphate  (cytosol)
   Genes: CRv4_Au5.s12.g3600.t2

15. phosphopentomutase (PPM), EC 5.4.2, 5.4.2.2, 5.4.2.7
   alpha-D-Ribose 1-phosphate <-> alpha-D-Ribose 5-phosphate  (cytosol)
   Genes: CRv4_Au5.s1.g1224.t1 or CRv4_Au5.s13.g5035.t2

16. Phosphopentosemutase (PPMh), EC 5.4.2, 5.4.2.2, 5.4.2.7
   alpha-D-Ribose 1-phosphate <-> alpha-D-Ribose 5-phosphate  (chloroplast)
   Genes: CRv4_Au5.s13.g5035.t1

17. Ribose-phosphate diphosphokinase, chloroplast (RPDPK), EC 2.7.6.1
   ATP + alpha-D-Ribose 5-phosphate <-> AMP + H+ + 5-Phospho-alpha-D-ribose 1-diphosphate  (chloroplast)
   Genes: CRv4_Au5.s8.g15040.t1 or CRv4_Au5.s9.g15363.t1

18. Ribokinase (ribose) (RBK), EC 2.7.1.15
   ATP + D-Ribose -> ADP + H+ + alpha-D-Ribose 5-phosphate  (cytosol)
   Genes: CRv4_Au5.s10.g143.t1